One subsystem of AGORA 1.03 Lactobacillus johnsonii DPC 6026, a genome-scale metabolic model of Lactobacillus johnsonii DPC 6026: 3 reactions and 3 genes.

reaction | equation | compartment | EC | gene rule | PMID
DCMP Deaminase | dCMP + H2O + H+ ⇌ dUMP + Ammonium | cytosol | 3.5.4.12 | 909954.6.peg.227 | -
DUTP Diphosphatase | dUTP + H2O → dUMP + H+ + Diphosphate | cytosol | 3.6.1.-, 3.6.1.23, 3.6.1.9 | 909954.6.peg.399 | -
Pyrimidine-Nucleoside Phosphorylase (Uracil) | phosphate + Uridine ⇌ alpha-D-Ribose 1-phosphate + uracil | cytosol | 2.4.2.2, 2.4.2.3 | 909954.6.peg.990 | -

Genes: 909954.6.peg.227, 909954.6.peg.399, 909954.6.peg.990

Subsystem: Pyrimidine catabolism